One subsystem of 1496.6004.PATRIC.KEGGprot.bhi (csbl/cdifficile_diet_interactions), a genome-scale metabolic model of an organism or community that the file does not name: 13 reactions and 21 genes.
The model file names no subsystems; reactions are grouped by the subsystem or pathway that their identifiers have in BiGG, VMH, KEGG or MetaCyc, so a group may be only a fragment of its pathway.
Gene identifiers with a prefix, such as abi:Aboo_1291, appear to be sequence matches in KEGG and can belong to other species.

1. 4-imidazolone-5-propanoate amidohydrolase, EC 3.5.2.7
   4-Imidazolone-5-propanoate + H2O -> N-Formimino-L-glutamate  (cytosol)
   Genes: abi:Aboo_1291 or tpk:JO40_03860

2. 5-Formiminotetrahydrofolate:L-glutamate N-formiminotransferase, EC 2.1.2.5
   5-Formiminotetrahydrofolate + L-Glutamate <-> Tetrahydrofolate + N-Formimino-L-glutamate  (cytosol)
   Genes: bbau:AEM51_01765

3. Phosphoribosyladenosine Triphosphate:Pyrophosphate Phosphoribosyltransferase, EC 2.4.2.17
   ATP + PRPP -> Phosphoribosyl-ATP + PPi + H+  (cytosol)
   Genes: cdc:CD196_1419 or cdf:CD630_15480

4. Phosphoribosyl-Atp Pyrophosphatase, EC 3.6.1.31
   H2O + Phosphoribosyl-ATP -> Phosphoribosyl-AMP + PPi + 2 H+  (cytosol)
   Genes: cdf:CD630_15540

5. 1-(5-phospho-D-ribosyl)-AMP 1,6-hydrolase, EC 3.5.4.19
   H2O + Phosphoribosyl-AMP <-> phosphoribosylformiminoaicar-phosphate  (cytosol)
   Genes: cdf:CD630_15540

6. 1-(5-Phosphoribosyl)-5-[(5-Phosphoribosylamino)Methylideneamino]Imidazole-4-Carboxamide Ketol-Isomerase, EC 5.3.1.16
   phosphoribosylformiminoaicar-phosphate <-> phosphoribulosylformimino-AICAR-phosphate  (cytosol)
   Genes: cdf:CD630_15520

7. GLUTAMIDOTRANS-RXN, EC 2.4.2.-, 4.1.3.-, 4.3.2.10
   phosphoribulosylformimino-AICAR-phosphate + L-Glutamine -> D-erythro-imidazol-glycerol-phosphate + L-Glutamate + H+ + AICAR  (cytosol)
   Genes: cdf:CD630_15510 or cdf:CD630_15530

8. 5-Amino-2-oxopentanoate:2-oxoglutarate aminotransferase, EC 2.6.1.9
   imidazole acetol-phosphate + L-Glutamate <-> 2-Oxoglutarate + L-histidinol-phosphate  (cytosol)
   Genes: cdf:CD630_22000 or tep:TepRe1_2041 or cdf:CD630_15490

9. HISTIDPHOS-RXN, EC 3.1.3.15
   L-histidinol-phosphate + H2O -> L-Histidinol + Phosphate  (cytosol)
   Genes: cdf:CD630_10690 or cdf:CD630_21910 or meku:HUW50_06775 or pste:PSTEL_21570 or ert:EUR_24750 or cdf:CD630_07370

10. Histidinol dehydrogenase, EC 1.1.1.23
   NAD + L-Histidinol <-> NADH + H+ + L-Histidinal  (cytosol)
   Genes: cdf:CD630_15820

11. Histidinal dehydrogenase, EC 1.1.1.23
   L-Histidinal + H2O + NAD <-> L-Histidine + NADH + 2 H+  (cytosol)
   Genes: cdf:CD630_15820

12. D-erythro-1-(Imidazol-4-yl)glycerol 3-phosphate hydro-lyase, EC 4.2.1.19
   D-erythro-imidazol-glycerol-phosphate -> H2O + imidazole acetol-phosphate  (cytosol)
   Genes: cdf:CD630_15500

13. Imidazole acetaldehyde:NAD+ oxidoreductase, EC 1.2.1.3
   Imidazole acetaldehyde + H2O + NAD <-> 4-Imidazoleacetate + NADH + 2 H+  (cytosol)
   Genes: cdf:CD630_22060

Genes: abi:Aboo_1291, tpk:JO40_03860, cdf:CD630_10690, cdf:CD630_21910, meku:HUW50_06775, pste:PSTEL_21570, ert:EUR_24750, cdf:CD630_07370, cdf:CD630_22000, tep:TepRe1_2041, cdf:CD630_15490, cdf:CD630_15820, cdf:CD630_15510, cdf:CD630_15530, cdc:CD196_1419, cdf:CD630_15480, cdf:CD630_15500, cdf:CD630_15520, cdf:CD630_22060, bbau:AEM51_01765, cdf:CD630_15540

Subsystem: Histidine metabolism